AGORA2 Streptococcus sanguinis SK1: Purine catabolism
Organism: Streptococcus sanguinis SK1
13 reactions and 16 genes.

- 5-amino-1-(5-phospho-D-ribosyl)imidazole-4-carboxylate + proton → 5-amino-1-(5-phospho-D-ribosyl)imidazole + Carbon dioxide in the cytosol. 5aizc decarboxylase (EC 4.1.1.21), encoded by (A0W71_RS08285 and A0W71_RS08290) or A0W71_RS08290 or A0W71_RS08285. MetaNetX MNXR81638.
- 5-Hydroxyisourate + Water ⇌ 5-Hydroxy-2-oxo-4-ureido-2,5-dihydro-1H-imidazole-5-carboxylate + proton in the cytosol. 5-Hydroxyisourate amidohydrolase, encoded by DQM63_RS06005 or A0W71_RS00590.
- allantoate + Water ⇌ (-)-Ureidoglycolate + Urea in the cytosol. Allantoate amidinohydrolase (EC 3.5.3.4), encoded by WP_002914343.1. MetaNetX MNXR665.
- Water + IMP → Inosine + hydrogenphosphate in the cytosol. 5-Nucleotidase (IMP) (EC 3.1.3.5, 3.1.3.99), encoded by A0W71_RS00585. Rhea 27721; KEGG R01126; MetaNetX MNXR102030.
- Inosine + hydrogenphosphate ⇌ Hypoxanthine + alpha-D-Ribose 1-phosphate in the cytosol. Purine-Nucleoside Phosphorylase (Inosine) (EC 2.4.2.1, 2.4.2.15), encoded by (A0W71_RS00665 or A0W71_RS00660) or (DQM63_RS06080 or deoD). Rhea 27649; KEGG R01863; MetaNetX MNXR103347.
- Deoxyinosine + hydrogenphosphate ⇌ 2-Deoxy-D-ribose 1-phosphate + Hypoxanthine in the cytosol. Purine-Nucleoside Phosphorylase (Deoxyinosine) (EC 2.4.2.1, 2.4.2.4), encoded by (A0W71_RS00665 or A0W71_RS00660) or (DQM63_RS06080 or deoD). Rhea 27753; KEGG R02748; MetaNetX MNXR103348.
- 2-deoxyadenosine + hydrogenphosphate ⇌ 2-Deoxy-D-ribose 1-phosphate + Adenine in the cytosol. Purine-Nucleoside Phosphorylase (Deoxyadenosine) (EC 2.4.2.1), encoded by (A0W71_RS00665 or A0W71_RS00660) or (deoD or DQM63_RS06080). Rhea 27745; KEGG R02557; MetaNetX MNXR103344.
- Deoxyguanosine + hydrogenphosphate ⇌ 2-Deoxy-D-ribose 1-phosphate + Guanine in the cytosol. Purine-Nucleoside Phosphorylase (Deoxyguanosine) (EC 2.4.2.1, 2.4.2.4), encoded by (A0W71_RS00660 or A0W71_RS00665) or (DQM63_RS06080 or deoD). Rhea 27741; KEGG R01969; MetaNetX MNXR103346.
- Guanosine + hydrogenphosphate ⇌ Guanine + alpha-D-Ribose 1-phosphate in the cytosol. Purine-Nucleoside Phosphorylase (Guanosine) (EC 2.4.2.1, 2.4.2.15), encoded by (A0W71_RS00665 or A0W71_RS00660) or (deoD or DQM63_RS06080). Rhea 13236; KEGG R02147; MetaNetX MNXR103345.
- Nebularine + hydrogenphosphate ⇌ Purine + alpha-D-Ribose 1-phosphate in the cytosol. Purine nucleoside:orthophosphate ribosyltransferase, encoded by deoD or DQM63_RS06080.
- hydrogenphosphate + Urate-3-ribonucleoside ⇌ alpha-D-Ribose 1-phosphate + Urate in the cytosol. Urate-3-ribonucleoside:orthophosphate D-ribosyltransferase, encoded by A0W71_RS06835 or DQM63_RS05055.
- 5-Phospho-alpha-D-ribose 1-diphosphate + Xanthine → Diphosphate + Xanthosine 5-phosphate in the cytosol. xanthine phosphoribosyltransferase (EC 2.4.2.22, 2.4.2.8), encoded by 888807.3.629.peg. KEGG R02142; MetaNetX MNXR105243.
- Diphosphate + Xanthosine 5-phosphate ⇌ 5-Phospho-alpha-D-ribose 1-diphosphate + Xanthine in the cytosol. Xanthine phosphoribosyltransferase, reversible (EC 2.4.2.22, 2.4.2.8), encoded by A0W71_RS06115 or (DQM63_RS05560 or A0W71_RS09550). MetaNetX MNXR70076.